One subsystem of Lactobacillus gasseri strain PSS7772D (Tjmoutinho/Lactobacillus), a genome-scale metabolic model of Lactobacillus gasseri: 9 reactions and 9 genes.
The model file names no subsystems; reactions are grouped by the subsystem or pathway that their identifiers have in BiGG, VMH, KEGG or MetaCyc, so a group may be only a fragment of its pathway.

1. Succinate-semialdehyde:NADP+ oxidoreductase, EC 1.2.1.16, 1.2.1.79
   H2O + NADP + 4-Oxobutanoate → NADPH + Succinate + 2 H+  (cytosol)
   Genes: 1596__SBML_DOT$SBML_DOT__peg_._1160

2. N-Acetyl-L-aspartate amidohydrolase, EC 3.5.1.15
   H2O + N-Acetyl-L-aspartate ⇌ Acetate + L-Aspartate  (cytosol)
   Genes: 1596__SBML_DOT$SBML_DOT__peg_._1089 or 1596__SBML_DOT$SBML_DOT__peg_._1090

3. L-aspartate:L-glutamine amido-ligase (AMP-forming), EC 6.3.5.4
   H2O + ATP + L-Aspartate + L-Glutamine → PPi + AMP + L-Glutamate + 2 H+ + L-Asparagine  (cytosol)
   Genes: 1596__SBML_DOT$SBML_DOT__peg_._335

4. L-Glutamate:ammonia ligase (ADP-forming), EC 6.3.1.2
   ATP + NH3 + L-Glutamate → ADP + Phosphate + L-Glutamine + H+  (cytosol)
   Genes: 1596__SBML_DOT$SBML_DOT__peg_._463

5. L-Glutamine amidohydrolase, EC 3.5.1.2, 3.5.1.38, 6.3.5.4
   H2O + L-Glutamine → NH3 + L-Glutamate  (cytosol)
   Genes: 1596__SBML_DOT$SBML_DOT__peg_._1483

6. L-Aspartate:2-oxoglutarate aminotransferase, EC 2.6.1.1
   2-Oxoglutarate + L-Aspartate ⇌ L-Glutamate + Oxaloacetate  (cytosol)
   Genes: 1596__SBML_DOT$SBML_DOT__peg_._579

7. L-Aspartate:ammonia ligase (AMP-forming), EC 6.3.1.1, 6.3.5.4
   ATP + NH3 + L-Aspartate → PPi + AMP + 2 H+ + L-Asparagine  (cytosol)
   Genes: 1596__SBML_DOT$SBML_DOT__peg_._317

8. Succinate-semialdehyde:NAD+ oxidoreductase, EC 1.2.1.16, 1.2.1.24
   H2O + NAD + 4-Oxobutanoate → NADH + Succinate + 2 H+  (cytosol)
   Genes: 1596__SBML_DOT$SBML_DOT__peg_._1160

9. Carbon-dioxide:ammonia ligase (ADP-forming,carbamate-phosphorylating), EC 6.3.4.16, 6.3.4.16-
   H2O + 2 ATP + CO2 + NH3 ⇌ 2 ADP + Phosphate + 3 H+ + Carbamoylphosphate  (cytosol)
   Genes: 1596__SBML_DOT$SBML_DOT__peg_._149

Genes: 1596__SBML_DOT$SBML_DOT__peg_._1160, 1596__SBML_DOT$SBML_DOT__peg_._335, 1596__SBML_DOT$SBML_DOT__peg_._1089, 1596__SBML_DOT$SBML_DOT__peg_._1090, 1596__SBML_DOT$SBML_DOT__peg_._317, 1596__SBML_DOT$SBML_DOT__peg_._463, 1596__SBML_DOT$SBML_DOT__peg_._149, 1596__SBML_DOT$SBML_DOT__peg_._1483, 1596__SBML_DOT$SBML_DOT__peg_._579

Subsystem: Alanine, aspartate and glutamate metabolism